GCA_000012845.1 (dienerlab/2026_strain_course): 1,2-dichloroethane degradation
Organism: an organism or community that the file does not name
3 reactions and 1 gene.

- H2O + NADP + Acetaldehyde -> 2 H+ + NADPH + Acetate in the cytosol. Acetaldehyde:NADP+ oxidoreductase (EC 1.2.1.5), encoded by CP000140_1_2118. KEGG R00711; MetaNetX MNXR95750.
- H2O + NADP + 6-Oxohexanoate <-> 2 H+ + NADPH + Adipate in the cytosol. 6-Oxohexanoate:NADP oxidoreductase (EC 1.2.1.63), encoded by CP000140_1_2118. KEGG R05099; MetaNetX MNXR109317.
- H2O + NAD + 2-Chloroethanal <-> 2 H+ + NADH + Chloroacetic acid in the cytosol. Chloroacetaldehyde:NAD+ oxidoreductase (EC 1.2.1.3), encoded by CP000140_1_2118. KEGG R05286; MetaNetX MNXR109457.